bin_36_metaspades (gzampieri/coco_paper): Cofactor and Prosthetic Group Biosynthesis
Organism: an organism or community that the file does not name
92 reactions and 49 genes.
The model file names no subsystems; reactions are grouped by the subsystem or pathway that their identifiers have in BiGG, VMH, KEGG or MetaCyc, so a group may be only a fragment of its pathway.

reaction | equation | compartment | EC | gene rule | PMID
S-adenosylmethione:2-demethylmenaquinone methyltransferase | 2-Demethylmenaquinone 8 + S-Adenosyl-L-methionine -> S-Adenosyl-L-homocysteine + H+ + Menaquinone 8 | cytosol | - | bin_36_metaspades__2_375 | -
Biotin synthase | Dethiobiotin + 2 Sulfur <-> Biotin + Hydrogen sulfide | cytosol | 2.8.1.6 | - | -
Cobinamide adenyltransferase | ATP + Cobinamide + H+ <-> Adenosyl cobinamide + Inorganic triphosphate | cytosol | 2.5.1.17 | bin_36_metaspades__3_112 | -
Cob(I)alamin adenosyltransferase | ATP + Cob(I)alamin + H+ <-> Adenosylcobalamin + Inorganic triphosphate | cytosol | 2.5.1.17 | bin_36_metaspades__3_112 | -
Cobinamide adenyltransferase | ATP + Cobinamide + H2O -> Adenosyl cobinamide + Phosphate + Diphosphate | cytosol | - | - | -
Cob(I)alamin adenosyltransferase | ATP + Cob(I)alamin + H2O -> Adenosylcobalamin + Phosphate + Diphosphate | cytosol | 2.5.1.17 | - | -
Cyclic pyranopterin monophosphate synthase | GTP + H2O -> Cyclic pyranopterin monophosphate + Diphosphate | cytosol | 4.1.99.18 | bin_36_metaspades__3_72 or (bin_36_metaspades__3_71 and bin_36_metaspades__3_72) | -
Molybdopterin synthase | Cyclic pyranopterin monophosphate + Cu2+ + 2 MoaD Protein with thiocarboxylate -> 5 H+ + 2 MoaD Protein with carboxylate + Molybdopterin | cytosol | - | bin_36_metaspades__4_131 | -
Molybdopterin synthase sulfurylase | ATP + H+ + MoaD Protein with carboxylate -> MoaD Protein with bound AMP + Diphosphate | cytosol | - | bin_36_metaspades__3_143 | -
MoaD sulfuration (nadh, assumed) | IscS with bound sulfur + MoaD Protein with bound AMP + NADH -> AMP + IscS sulfur acceptor protein + MoaD Protein with thiocarboxylate + NAD+ | cytosol | - | bin_36_metaspades__4_129 | -
ISC Cysteine desulfuration | L-Cysteine + IscS sulfur acceptor protein -> L-Alanine + IscS with bound sulfur | cytosol | - | bin_36_metaspades__4_129 | -
Alanine transaminase | L-Alanine + Pyridoxal 5'-phosphate -> Pyridoxamine 5'-phosphate + Pyruvate | cytosol | - | - | -
Pyridoxamine 5'-phosphate oxidase | H2O + O2 + Pyridoxamine 5'-phosphate -> Hydrogen peroxide + Ammonium + Pyridoxal 5'-phosphate | cytosol | 1.4.3.5 | bin_36_metaspades__3_204 | -
Pyridoxal 5-phosphate phosphatase | H2O + Pyridoxal 5'-phosphate -> Phosphate + Pyridoxal | cytosol | 3.1.3.74 | bin_36_metaspades__1_129 | -
Pyridoxal kinase | ATP + Pyridoxal -> ADP + H+ + Pyridoxal 5'-phosphate | cytosol | 2.7.1.35 | - | -
1-deoxy-D-xylulose 5-phosphate synthase | Glyceraldehyde 3-phosphate + H+ + Pyruvate -> CO2 + 1-deoxy-D-xylulose 5-phosphate | cytosol | 2.2.1.7 | bin_36_metaspades__3_90 | -
1-deoxy-D-xylulose reductoisomerase | 1-deoxy-D-xylulose 5-phosphate + H+ + NADPH -> 2-C-methyl-D-erythritol 4-phosphate + NADP+ | cytosol | 1.1.1.267 | bin_36_metaspades__3_171 | -
2-C-methyl-D-erythritol 4-phosphate cytidylyltransferase | 2-C-methyl-D-erythritol 4-phosphate + CTP + H+ -> 4-(cytidine 5'-diphospho)-2-C-methyl-D-erythritol + Diphosphate | cytosol | 2.7.7.60 | - | -
4-(cytidine 5'-diphospho)-2-C-methyl-D-erythritol kinase | 4-(cytidine 5'-diphospho)-2-C-methyl-D-erythritol + ATP -> 2-phospho-4-(cytidine 5'-diphospho)-2-C-methyl-D-erythritol + ADP + H+ | cytosol | 2.7.1.148 | - | -
2-C-methyl-D-erythritol 2,4-cyclodiphosphate synthase | 2-phospho-4-(cytidine 5'-diphospho)-2-C-methyl-D-erythritol -> 2-C-methyl-D-erythritol 2,4-cyclodiphosphate + CMP | cytosol | 4.6.1.12 | - | -
2C-methyl-D-erythritol 2,4 cyclodiphosphate dehydratase | 2-C-methyl-D-erythritol 2,4-cyclodiphosphate + NADH -> 1-hydroxy-2-methyl-2-(E)-butenyl 4-diphosphate + H2O + NAD+ | cytosol | - | bin_36_metaspades__3_169 | -
1-hydroxy-2-methyl-2-(E)-butenyl 4-diphosphate reductase (dmpp) | H+ + 1-hydroxy-2-methyl-2-(E)-butenyl 4-diphosphate + NADH -> Dimethylallyl diphosphate + H2O + NAD+ | cytosol | 1.17.1.2 | bin_36_metaspades__3_155 or bin_36_metaspades__3_156 | -
Dimethylallyltranstransferase | Dimethylallyl diphosphate + Isopentenyl diphosphate -> Geranyl diphosphate + Diphosphate | cytosol | 2.5.1.1 | bin_36_metaspades__3_91 | -
Geranyltranstransferase | Geranyl diphosphate + Isopentenyl diphosphate -> Farnesyl diphosphate + Diphosphate | cytosol | 2.5.1.10 | bin_36_metaspades__3_91 | -
Octaprenyl pyrophosphate synthase | Farnesyl diphosphate + 5 Isopentenyl diphosphate -> All-trans-Octaprenyl diphosphate + 5 Diphosphate | cytosol | 2.5.1.90 | - | -
1,4-dihydroxy-2-naphthoate octaprenyltransferase | 1,4-Dihydroxy-2-naphthoate + H+ + All-trans-Octaprenyl diphosphate -> 2-Demethylmenaquinol 8 + CO2 + Diphosphate | cytosol | 2.5.1.74 | - | -
S-adenosylmethione:2-demthylmenaquinole methyltransferase (menaquinone 8) | 2-Demethylmenaquinol 8 + S-Adenosyl-L-methionine -> S-Adenosyl-L-homocysteine + H+ + Menaquinol 8 | cytosol | 2.1.1.163 | bin_36_metaspades__2_72 | -
Undecaprenyl diphosphate synthase | Farnesyl diphosphate + 8 Isopentenyl diphosphate -> 8 Diphosphate + Undecaprenyl diphosphate | cytosol | 2.5.1, 2.5.1.31, 2.5.1. | bin_36_metaspades__3_173 | -
1-hydroxy-2-methyl-2-(E)-butenyl 4-diphosphate reductase (ipdp) | H+ + 1-hydroxy-2-methyl-2-(E)-butenyl 4-diphosphate + NADH -> H2O + Isopentenyl diphosphate + NAD+ | cytosol | 1.17.1.2 | bin_36_metaspades__3_155 or bin_36_metaspades__3_156 | -
Pyridoxine 5'-phosphate synthase | 1-deoxy-D-xylulose 5-phosphate + NAD+ + O-Phospho-4-hydroxy-L-threonine -> CO2 + H+ + 2 H2O + NADH + Pyridoxine 5'-phosphate + Phosphate | cytosol | - | - | -
Pyridoxine 5'-phosphate oxidase | O2 + Pyridoxine 5'-phosphate -> Hydrogen peroxide + Pyridoxal 5'-phosphate | cytosol | 1.4.3.5 | bin_36_metaspades__3_204 | -
Pyridoxine 5-phosphate phosphatase | H2O + Pyridoxine 5'-phosphate -> Phosphate + Pyridoxine | cytosol | 3.1.3.74 | bin_36_metaspades__1_129 | -
ISC [2Fe-2S] regeneration | [2Fe-1S] desulfurated iron-sulfur cluster + IscS with bound sulfur + IscU scaffold protein -> 4 H+ + IscS sulfur acceptor protein + IscU with bound [2Fe-2S] cluster | cytosol | - | bin_36_metaspades__4_129 or (bin_36_metaspades__4_129 and bin_36_metaspades__4_130) | -
ISC [2Fe-2S] Synthesis II | FADH2 + 2 Fe2+ + 2 IscS with bound sulfur + IscU with bound [2Fe-2S] cluster -> FAD + 6 H+ + 2 IscS sulfur acceptor protein + IscU with two bound [2Fe-2S] clusters | cytosol | - | bin_36_metaspades__4_129 or (bin_36_metaspades__4_129 and bin_36_metaspades__4_130) | -
ISC [4Fe-4S] Reduction | FADH2 + 2 H+ + IscU with two bound [2Fe-2S] clusters -> FAD + IscU with bound [4Fe-4S] cluster | cytosol | - | bin_36_metaspades__4_129 and bin_36_metaspades__4_130 | -
ISC [4Fe-4S] Transfer | 4 H+ + IscU with bound [4Fe-4S] cluster -> [4Fe-4S] iron-sulfur cluster + IscU scaffold protein | cytosol | - | bin_36_metaspades__4_129 and bin_36_metaspades__4_130 | -
Lipoate synthase | [4Fe-4S] iron-sulfur cluster + 2 S-Adenosyl-L-methionine + H+ + NAD+ + Octanoate (protein bound) -> [2Fe-2S] iron-sulfur cluster + 2 5'-Deoxyadenosine + 2 Fe2+ + Lipoate (protein bound) + 2 L-Methionine + NADH | cytosol | - | bin_36_metaspades__4_25 | -
Biotin synthase | [2Fe-2S] iron-sulfur cluster + S-Adenosyl-L-methionine + Dethiobiotin -> [2Fe-1S] desulfurated iron-sulfur cluster + Biotin + 5'-Deoxyadenosine + H+ + L-Methionine | cytosol | - | - | -
5'-deoxyadenosine nuclosidase | 5'-Deoxyadenosine + H2O -> 5'-deoxyribose + Adenine | cytosol | - | - | -
ISC [2Fe-2S] Transfer | 4 H+ + IscU with bound [2Fe-2S] cluster -> [2Fe-2S] iron-sulfur cluster + IscU scaffold protein | cytosol | - | bin_36_metaspades__4_129 and bin_36_metaspades__4_130 | -
Molybdopterin adenylyltransferase | ATP + H+ + Molybdopterin -> Adenylated molybdopterin + Diphosphate | cytosol | 2.7.7.75 | bin_36_metaspades__3_73 | -
Bis-molybdenum cofactor synthase | Molybdenum cofactor + Adenylated molybdopterin -> AMP + Bis-molybdenum cofactor + Cu2+ | cytosol | - | bin_36_metaspades__1_414 or bin_36_metaspades__3_69 or bin_36_metaspades__3_70 | -
Bis-molybdopterin guanine dinucleotide synthase (single GDP) | Bis-molybdenum cofactor + GTP + H+ -> Bis-molybdopterin mono-guanine dinucleotide + Diphosphate | cytosol | - | - | -
Bis-molybdopterin guanine dinucleotide synthase | Bis-molybdopterin mono-guanine dinucleotide + GTP + H+ -> Bis-molybdopterin guanine dinucleotide + Diphosphate | cytosol | - | - | -
Molybdenum cofactor synthase | 2 H+ + Molybdate + Adenylated molybdopterin -> AMP + Cu2+ + H2O + Molybdenum cofactor | cytosol | - | bin_36_metaspades__1_414 or bin_36_metaspades__3_69 or bin_36_metaspades__3_70 | -
3,4-Dihydroxy-2-butanone-4-phosphate synthase | D-Ribulose 5-phosphate -> 3,4-dihydroxy-2-butanone 4-phosphate + Formate + H+ | cytosol | 4.1.99.12 | bin_36_metaspades__3_136 | -
Riboflavin synthase | 4-(1-D-Ribitylamino)-5-aminouracil + 3,4-dihydroxy-2-butanone 4-phosphate -> 6,7-Dimethyl-8-(1-D-ribityl)lumazine + 2 H2O + Phosphate | cytosol | 2.5.1.78 | bin_36_metaspades__3_135 or bin_36_metaspades__3_137 or (bin_36_metaspades__3_135 and bin_36_metaspades__3_137) | -
Riboflavin synthase | 2 6,7-Dimethyl-8-(1-D-ribityl)lumazine -> 4-(1-D-Ribitylamino)-5-aminouracil + Riboflavin | cytosol | 2.5.1.9 | bin_36_metaspades__3_137 or (bin_36_metaspades__3_135 and bin_36_metaspades__3_137) | -
Flavin reductase (NAD) | H+ + NADH + Riboflavin -> NAD+ + Reduced riboflavin | cytosol | 1.5.1.41 | bin_36_metaspades__2_363 | -
Riboflavin kinase | ATP + Riboflavin -> ADP + FMN + H+ | cytosol | 2.7.1.26 | bin_36_metaspades__3_13 | -
FMN adenylyltransferase | ATP + FMN + H+ -> FAD + Diphosphate | cytosol | 2.7.7.2 | bin_36_metaspades__3_13 | -
FMN reductase | FMN + H+ + NADH -> Reduced FMN + NAD+ | cytosol | 1.5.1.42 | bin_36_metaspades__2_346 | -
Dihydrofolate synthase | ATP + Dihydropteroate + L-Glutamate -> ADP + 7,8-Dihydrofolate + H+ + Phosphate | cytosol | 6.3.2.17 | bin_36_metaspades__3_186 | -
Dihydrofolate reductase | 7,8-Dihydrofolate + H+ + NADPH <-> NADP+ + 5,6,7,8-Tetrahydrofolate | cytosol | 1.5.1.3 | - | -
1,4-dihydroxy-2-napthoyl-CoA synthase | H+ + O-Succinylbenzoyl-CoA -> 1,4-dihydroxy-2-napthoyl-CoA + H2O | cytosol | - | - | -
1,4-dihydroxy-2-napthoyl-CoA thioesterase | 1,4-dihydroxy-2-napthoyl-CoA + H2O -> CoA + 1,4-Dihydroxy-2-naphthoate + H+ | cytosol | - | bin_36_metaspades__2_295 | -
Erythrose 4-phosphate dehydrogenase | D-Erythrose 4-phosphate + H2O + NAD+ <-> 4-Phospho-D-erythronate + 2 H+ + NADH | cytosol | 1.2.1.72 | bin_36_metaspades__3_77 | -
Erythronate 4-phosphate (4per) dehydrogenase | 4-Phospho-D-erythronate + NAD+ <-> H+ + NADH + 2-Oxo-3-hydroxy-4-phosphobutanoate | cytosol | 1.1.1.290 | bin_36_metaspades__1_158 | -
O-Phospho-4-hydroxy-L-threonine:2-oxoglutarate aminotransferase | L-Glutamate + 2-Oxo-3-hydroxy-4-phosphobutanoate <-> 2-Oxoglutarate + O-Phospho-4-hydroxy-L-threonine | cytosol | 2.6.1.52 | - | -
GDP diphosphokinase | ATP + GDP -> AMP + H+ + Guanosine 3',5'-bis(diphosphate) | cytosol | 2.7.6.5 | bin_36_metaspades__2_87 | -
Guanosine-3',5'-bis(diphosphate) 3'-diphosphatase | H2O + Guanosine 3',5'-bis(diphosphate) -> GDP + Diphosphate | cytosol | 3.1.7.2 | bin_36_metaspades__3_241 | -
GTP cyclohydrolase I | GTP + H2O -> 2-Amino-4-hydroxy-6-(erythro-1,2,3-trihydroxypropyl)dihydropteridine triphosphate + Formate + H+ | cytosol | 3.5.4.16 | bin_36_metaspades__5_2 | -
Dihydroneopterin triphosphate pyrophosphatase | 2-Amino-4-hydroxy-6-(erythro-1,2,3-trihydroxypropyl)dihydropteridine triphosphate + H2O -> Dihydroneopterin monophosphate + H+ + Diphosphate | cytosol | 3.6.1.67 | bin_36_metaspades__1_337 or bin_36_metaspades__1_351 | -
Dihydroneopterin monophosphate dephosphorylase | Dihydroneopterin monophosphate + H2O -> Dihydroneopterin + Phosphate | cytosol | 3.6.1.- | bin_36_metaspades__1_337 or bin_36_metaspades__1_351 or bin_36_metaspades__2_196 | -
GTP cyclohydrolase II (25drapp) | GTP + 3 H2O -> 2,5-Diamino-6-(ribosylamino)-4-(3H)-pyrimidinone 5'-phosphate + Formate + 2 H+ + Diphosphate | cytosol | 3.5.4.25 | bin_36_metaspades__3_136 | -
Diaminohydroxyphosphoribosylaminopryrimidine deaminase (25drapp) | 2,5-Diamino-6-(ribosylamino)-4-(3H)-pyrimidinone 5'-phosphate + H+ + H2O -> 5-Amino-6-(5'-phosphoribosylamino)uracil + Ammonium | cytosol | 3.5.4.26 | bin_36_metaspades__3_138 | -
5-amino-6-(5-phosphoribosylamino)uracil reductase | 5-Amino-6-(5'-phosphoribosylamino)uracil + H+ + NADPH -> 5-Amino-6-(5'-phosphoribitylamino)uracil + NADP+ | cytosol | 1.1.1.193 | bin_36_metaspades__3_137 or bin_36_metaspades__3_138 | -
Pyrimidine phosphatase | 5-Amino-6-(5'-phosphoribitylamino)uracil + H2O -> 4-(1-D-Ribitylamino)-5-aminouracil + Phosphate | cytosol | 3.1.3.- | bin_36_metaspades__3_137 | -
GTP diphosphokinase | ATP + GTP -> AMP + Guanosine 3'-diphosphate 5'-triphosphate + H+ | cytosol | 2.7.6.5 | bin_36_metaspades__2_87 | -
Guanosine 3'-diphosphate 5'-triphosphate 3'-diphosphatase | Guanosine 3'-diphosphate 5'-triphosphate + H2O -> GTP + Diphosphate | cytosol | 3.1.7.2 | bin_36_metaspades__3_241 | -
Lipoyl(octanoyl) transferase | H+ + Octanoyl-ACP (n-C8:0ACP) -> Acyl carrier protein + Octanoate (protein bound) | cytosol | - | bin_36_metaspades__4_20 | -
3-methyl-2-oxobutanoate hydroxymethyltransferase | 3-Methyl-2-oxobutanoate + H2O + 5,10-Methylenetetrahydrofolate -> 2-Dehydropantoate + 5,6,7,8-Tetrahydrofolate | cytosol | 2.1.2.11 | bin_36_metaspades__1_197 | -
2-dehydropantoate 2-reductase | 2-Dehydropantoate + H+ + NADPH -> NADP+ + (R)-Pantoate | cytosol | 1.1.1.169 | bin_36_metaspades__2_380 | -
Pantothenate synthase | Beta-Alanine + ATP + (R)-Pantoate -> AMP + H+ + (R)-Pantothenate + Diphosphate | cytosol | 6.3.2.1 | - | -
Pantothenate kinase | ATP + (R)-Pantothenate -> D-4'-Phosphopantothenate + ADP + H+ | cytosol | 2.7.1.33 | - | -
Phosphopantothenate-cysteine ligase | D-4'-Phosphopantothenate + CTP + L-Cysteine -> N-((R)-4-Phosphopantothenoyl)-L-cysteine + CMP + H+ + Diphosphate | cytosol | 6.3.2.5 | bin_36_metaspades__3_1 | -
Phosphopantothenoylcysteine decarboxylase | N-((R)-4-Phosphopantothenoyl)-L-cysteine + H+ -> CO2 + Pantetheine 4'-phosphate | cytosol | 4.1.1.36 | bin_36_metaspades__3_1 | -
Pantetheine-phosphate adenylyltransferase | ATP + H+ + Pantetheine 4'-phosphate -> Dephospho-CoA + Diphosphate | cytosol | 2.7.7.3 | bin_36_metaspades__3_309 | -
Dephospho-CoA kinase | ATP + Dephospho-CoA -> ADP + CoA + H+ | cytosol | 2.7.1.24 | - | -
NAD diphosphatase | H2O + NAD+ -> AMP + 2 H+ + NMN | cytosol | 3.6.1.9 | bin_36_metaspades__5_42 | -
Nicotinamide-nucleotide adenylyltransferase | ATP + H+ + NMN -> NAD+ + Diphosphate | cytosol | 2.7.7.18 | - | -
Nicotinamide-nucleotide amidase | H2O + NMN -> Ammonium + Nicotinate D-ribonucleotide | cytosol | 3.5.1.42 | - | -
NAD kinase | ATP + NAD+ -> ADP + H+ + NADP+ | cytosol | 2.7.1.23 | bin_36_metaspades__3_88 | -
NAD nucleosidase | H2O + NAD+ -> ADPribose + H+ + Nicotinamide | cytosol | 3.5.1.- | - | -
Nicotinamidase | H2O + Nicotinamide -> Nicotinate + Ammonium | cytosol | 3.5.1.19 | bin_36_metaspades__4_3 | -
NAD synthase (nh3) | ATP + Deamino-NAD+ + Ammonium -> AMP + H+ + NAD+ + Diphosphate | cytosol | 6.3.1.5 | bin_36_metaspades__3_219 | -
Thiamine kinase | ATP + Thiamin -> ADP + H+ + Thiamin monophosphate | cytosol | 2.7.1.89 | - | -
Thiamine-phosphate kinase | ATP + Thiamin monophosphate -> ADP + Thiamine diphosphate | cytosol | 2.7.4.16 | - | -
4-aminobenzoate synthase | 4-amino-4-deoxychorismate -> 4-Aminobenzoate + H+ + Pyruvate | cytosol | 4.1.3.38 | - | -
L-aspartate oxidase | L-Aspartate + Fumarate -> H+ + Iminoaspartate + Succinate | cytosol | 1.5.99 | - | -
Quinolinate synthase | Dihydroxyacetone phosphate + Iminoaspartate -> 2 H2O + Phosphate + Quinolinate | cytosol | 2.5.1.72 | - | -
Nicotinate-nucleotide diphosphorylase (carboxylating) | 2 H+ + 5-Phospho-alpha-D-ribose 1-diphosphate + Quinolinate -> CO2 + Nicotinate D-ribonucleotide + Diphosphate | cytosol | 2.4.2.19 | - | -

Genes: bin_36_metaspades__2_72, bin_36_metaspades__2_375, bin_36_metaspades__3_137, bin_36_metaspades__3_138, bin_36_metaspades__1_414, bin_36_metaspades__3_69, bin_36_metaspades__3_70, bin_36_metaspades__3_112, bin_36_metaspades__3_72, bin_36_metaspades__3_71, bin_36_metaspades__3_136, bin_36_metaspades__3_186, bin_36_metaspades__2_295, bin_36_metaspades__3_91, bin_36_metaspades__3_155, bin_36_metaspades__3_156, bin_36_metaspades__1_337, bin_36_metaspades__1_351, bin_36_metaspades__2_196, bin_36_metaspades__2_380, bin_36_metaspades__3_171, bin_36_metaspades__3_90, bin_36_metaspades__3_77, bin_36_metaspades__2_363, bin_36_metaspades__3_13, bin_36_metaspades__2_346, bin_36_metaspades__2_87, bin_36_metaspades__3_241, bin_36_metaspades__5_2, bin_36_metaspades__4_129, bin_36_metaspades__4_130, bin_36_metaspades__4_20, bin_36_metaspades__4_25, bin_36_metaspades__3_169, bin_36_metaspades__1_197, bin_36_metaspades__3_73, bin_36_metaspades__4_131, bin_36_metaspades__3_143, bin_36_metaspades__5_42, bin_36_metaspades__3_88, bin_36_metaspades__3_219, bin_36_metaspades__4_3, bin_36_metaspades__3_204, bin_36_metaspades__1_129, bin_36_metaspades__1_158, bin_36_metaspades__3_1, bin_36_metaspades__3_309, bin_36_metaspades__3_135, bin_36_metaspades__3_173